Valine, leucine, and isoleucine metabolism in an organism or community that the file does not name
Subsystem of iAN840m (opencobra/m_model_collection), a genome-scale metabolic model of an organism or community that the file does not name. It holds 13 reactions and 15 genes.
The model file names no subsystems; reactions are grouped by the subsystem or pathway that their identifiers have in BiGG, VMH, KEGG or MetaCyc, so a group may be only a fragment of its pathway.

reaction | equation | compartment | EC | gene rule | PMID
DHAD1: dihydroxy acid dehydratase (2,3 dihydroxy 3 methylbutanoate) | R 2 3 Dihydroxy 3 methylbutanoate → H2O_H2O + 3 Methyl 2 oxobutanoate | cytosol | 4.2.1.9 | ilvD | -
IPPS: 2 isopropylmalate synthase | Acetyl CoA + 3 Methyl 2 oxobutanoate + H2O_H2O → H_H + 3 Carboxy 3 hydroxy 4 methylpentanoate + CoA | cytosol | 2.3.3.13 | leuA | -
IPPMIb: 2 isopropylmalate hydratase | H2O_H2O + 2 Isopropylmaleate ⇌ 3 Carboxy 3 hydroxy 4 methylpentanoate | cytosol | 4.2.1.33 | leuC and leuD | -
ACHBS: 2 aceto 2 hydroxybutanoate synthase | Pyruvate_C3H3O3 + H_H + 2 Oxobutanoate → CO2_CO2 + S 2 Aceto 2 hydroxybutanoate | cytosol | 2.2.1.6 | (aceE and ilvB2 and ilvH) or (aceE and ilvB2 and ilvM) or (aceE and ilvB2 and ilvN) or (aceE and ilvG and ilvH) or (aceE and ilvG and ilvM) or (aceE and ilvG and ilvN) or (aceE and ilvI and ilvH) or (aceE and ilvI and ilvM) or (aceE and ilvI and ilvN) | -
ACLS: acetolactate_synthase | 2 Pyruvate_C3H3O3 + H_H → S 2 Acetolactate + CO2_CO2 | cytosol | 2.2.1.6 | (aceE and ilvB2 and ilvH) or (aceE and ilvB2 and ilvM) or (aceE and ilvB2 and ilvN) or (aceE and ilvG and ilvH) or (aceE and ilvG and ilvM) or (aceE and ilvG and ilvN) or (aceE and ilvI and ilvH) or (aceE and ilvI and ilvM) or (aceE and ilvI and ilvN) | -
OMCDC: 2 Oxo 4 methyl 3 carboxypentanoate decarboxylation | 3 Carboxy 4 methyl 2 oxopentanoate + H_H → CO2_CO2 + 4 Methyl 2 oxopentanoate | cytosol | 1.1.1.85 | leuB2 | -
LEUTAi: leucine transaminase (irreversible) | L Glutamate + 4 Methyl 2 oxopentanoate → L Leucine + 2 Oxoglutarate | cytosol | 2.6.1.42, 2.6.1.6, 2.6.1.67 | ilvE | -
ILETA: isoleucine_transaminase | 2 Oxoglutarate + L Isoleucine ⇌ L Glutamate + S 3 Methyl 2 oxopentanoate | cytosol | 2.6.1.42 | ilvE | -
VALTA: valine_transaminase | 2 Oxoglutarate + L Valine ⇌ L Glutamate + 3 Methyl 2 oxobutanoate | cytosol | 2.6.1.42, 2.6.1.6 | ilvE | -
IPPMIa: 3 isopropylmalate dehydratase | 3 Carboxy 2 hydroxy 4 methylpentanoate ⇌ H2O_H2O + 2 Isopropylmaleate | cytosol | 4.2.1.33 | leuC and leuD | -
DHAD2: Dihydroxy acid dehydratase (2,3 dihydroxy 3 methylpentanoate) | R 2 3 Dihydroxy 3 methylpentanoate → H2O_H2O + S 3 Methyl 2 oxopentanoate | cytosol | 4.2.1.9 | ilvD | -
IPMD: 3 isopropylmalate dehydrogenase | 3 Carboxy 2 hydroxy 4 methylpentanoate + NAD+ → 3 Carboxy 4 methyl 2 oxopentanoate + H_H + Nicotinamide adenine dinucleotide reduced | cytosol | 1.1.1.85 | leuB2 | -
THRD_L: L threonine deaminase | L Threonine → 2 Oxobutanoate + Ammonium_H4N | cytosol | 4.3.1.19 | ilvA or tdcB | -